Pathway: Penicillin and cephalosporin biosynthesis - Burkholderia mallei 23344
KEGG pathway bmal00311
Organism: Burkholderia mallei 23344 (Prokaryotes > Bacteria > Betaproteobacteria > Burkholderia)
Projected from a reference pathway through KEGG orthologs, so not all of it need apply to this organism.
Class: Metabolism > Biosynthesis of other secondary metabolites

Penicillins (Penams) and cephalosporins (cephems) are beta-lactam antibiotics containing 6-aminopenicillanate (6-APA) and 7-aminocephalosporanate (7-ACA) nuclei, respectively. 6-APA and 7-ACA are key intermediates for a variety of semisynthetic penicillin and cephalosporin derivatives. Penicillins are produced only by fungi, while cephalosporins (including cephamycins) are produced by fungi and bacteria. Both antibiotics are synthesized from L-2-aminoadipate, L-cysteine and L-valine through a common pathway. It starts with the condensation of these three amino acids by the non-ribosomal peptide synthetase to form the tripeptide delta-(L-2-aminoadipyl)-L-cysteinyl-D-valine (ACV). The linear ACV tripeptide is then converted to bicyclic isopenicillin N by isopenicillin N synthase, in which the beta-lactam ring is formed. Isopenicillin N is the branch point of penicillin and cephalosporin pathways.

Reactions:
- Isopenicillin N <=> Penicillin N (R04147, EC 5.1.1.17). Catalysed by isopenicillin-N epimerase: DM55_4745.
- Penicillin => 6-Aminopenicillanate. Penicillin + H2O <=> Carboxylate + 6-Aminopenicillanate (R02170, EC 3.5.1.11). Catalysed by penicillin G amidase: DM55_3104, DM55_3907.
- Penicillin => Penicilloic acid. Penicillin + H2O <=> Penicilloic acid (R06363, EC 3.5.2.6). Catalysed by beta-lactamase class A: bla (DM55_4239).
